Path2Models BMID000000140294: Butanoate metabolism
Organism: Rhodomicrobium vannielii (strain ATCC 17100 / ATH 3.1.1 / DSM 162 / LMG 4299)
27 reactions and 58 genes.
The model assigns no subsystems; reactions are grouped by the KEGG pathway of their KEGG reaction, so a group may be only a fragment of its pathway. Arrows are two-way because the pipeline did not curate directions.

- H(+) + crotonoyl-CoA(4-) + FADH2 ⇌ H(+) + butanoyl-CoA + FAD in the intracellular. Butanoyl-CoA:oxygen 2-oxidoreductase (EC 1.3.3.6, 1.3.8.1, 1.3.8.7, 1.3.99.-, 1.3.99.2, 1.3.99.3), encoded by Rvan_0848 or Rvan_2902. KEGG R01175.
- H(+) + NADH(2-) + crotonoyl-CoA(4-) ⇌ butanoyl-CoA + NAD(+) in the intracellular. Butanoyl-CoA:(acceptor) 2,3-oxidoreductase (EC 1.3.1.44, 1.3.8.1, 1.3.99.2), encoded by Rvan_0848 or Rvan_2902 or MetaCyc_GHZT_3006_MONOMER. KEGG R01171.
- H(+) + butanoyl-CoA + NADPH ⇌ butanal + CoA + NADP(+) in the intracellular. butanal:NADP+ oxidoreductase (CoA-acylating) (EC 1.2.1.10, 1.2.1.57), no gene assigned. KEGG R01173.
- H(+) + butanal + NADPH ⇌ butan-1-ol + NADP(+) in the intracellular. R03545 (EC 1.1.1.-), no gene assigned. KEGG R03545.
- 2 H(+) + succinate(2-) + NADPH ⇌ 4-oxobutanoate + H2O + NADP(+) in the intracellular. Succinate-semialdehyde:NADP+ oxidoreductase (EC 1.2.1.16, 1.2.1.79), encoded by Rvan_2331 or Rvan_2423 or MetaCyc_GHZT_2368_MONOMER. KEGG R00714.
- H(+) + acetoacetyl-CoA(4-) + NADPH ⇌ (S)-3-hydroxybutanoyl-CoA(4-) + NADP(+) in the intracellular. (S)-3-Hydroxybutanoyl-CoA:NADP+ oxidoreductase (EC 1.1.1.157, 1.1.1.35), encoded by Rvan_3502 or Rvan_0558 or Rvan_0849 or Rvan_2899. KEGG R01976.
- H(+) + NADH(2-) + acetoacetyl-CoA(4-) ⇌ (S)-3-hydroxybutanoyl-CoA(4-) + NAD(+) in the intracellular. (S)-3-Hydroxybutanoyl-CoA:NAD+ oxidoreductase (EC 1.1.1.157, 1.1.1.211, 1.1.1.35), encoded by Rvan_0558 or Rvan_0849 or Rvan_2899 or Rvan_3502. KEGG R01975.
- H2O + crotonoyl-CoA(4-) ⇌ (S)-3-hydroxybutanoyl-CoA(4-) in the intracellular. (S)-3-Hydroxybutanoyl-CoA hydro-lyase (EC 4.2.1.-, 4.2.1.116, 4.2.1.17, 4.2.1.55), encoded by Rvan_0558 or Rvan_0849 or Rvan_2233 or Rvan_3413 or MetaCyc_GHZT_2004_MONOMER or MetaCyc_GHZT_2269_MONOMER or MetaCyc_GHZT_2301_MONOMER or MetaCyc_GHZT_3113_MONOMER or MetaCyc_GHZT_3373_MONOMER or MetaCyc_GHZT_3459_MONOMER or MetaCyc_GHZT_3461_MONOMER or MetaCyc_GHZT_3653_MONOMER. KEGG R03026.
- (R)-3-hydroxybutanoyl-CoA(4-) ⇌ (S)-3-hydroxybutanoyl-CoA(4-) in the intracellular. (S)-3-Hydroxybutanoyl-CoA 3-epimerase (EC 5.1.2.3), encoded by Rvan_0558 or Rvan_0849. KEGG R03276.
- (R)-3-hydroxybutanoate + NAD(+) ⇌ H(+) + NADH(2-) + acetoacetate in the intracellular. (R)-3-Hydroxybutanoate:NAD+ oxidoreductase (EC 1.1.1.30), encoded by Rvan_0168. KEGG R01361.
- acetoacetate + acetyl-CoA(4-) ⇌ (3S)-3-hydroxy-3-methylglutaryl-CoA(5-) in the intracellular. (S)-3-hydroxy-3-methylglutaryl-CoA acetoacetate-lyase (acetyl-CoA-forming) (EC 4.1.3.4), encoded by Rvan_0703 or MetaCyc_GHZT_710_MONOMER. KEGG R01360.
- diphosphate(3-) + acetoacetyl-CoA(4-) + AMP ⇌ CoA + acetoacetate + ATP in the intracellular. Acetoacetate:CoA ligase (AMP-forming) (EC 6.2.1.16), encoded by Rvan_0111. KEGG R01357.
- 2 H(+) + NADH(2-) + succinate(2-) ⇌ 4-oxobutanoate + H2O + NAD(+) in the intracellular. Succinate-semialdehyde:NAD+ oxidoreductase (EC 1.2.1.16, 1.2.1.24), encoded by Rvan_2331 or Rvan_2423. KEGG R00713.
- 4-oxobutanoate + L-glutamate ⇌ 4-aminobutanoate + 2-oxoglutarate in the intracellular. 4-aminobutanoate:2-oxoglutarate aminotransferase (EC 2.6.1.19), encoded by MetaCyc_GHZT_3130_MONOMER. KEGG R01648.
- H(+) + L-glutamate ⇌ CO(2) + 4-aminobutanoate in the intracellular. L-glutamate 1-carboxy-lyase (4-aminobutanoate-forming) (EC 4.1.1.15, 4.1.1.19), encoded by Rvan_3416. KEGG R00261.
- H(+) + 2 pyruvate ⇌ CO(2) + 2-acetyllactate in the intracellular. pyruvate:pyruvate acetaldehydetransferase (decarboxylating) (EC 2.2.1.6, 4.1.3.18), encoded by Rvan_0062 or Rvan_2282 or Rvan_2283 or Rvan_2642 or MetaCyc_GHZT_2319_MONOMER or MetaCyc_GHZT_2320_MONOMER. KEGG R00006, R00226.
- H(+) + CO(2) + reduced ferredoxin + acetyl-CoA(4-) ⇌ CoA + oxidized ferredoxin + pyruvate in the intracellular. pyruvate:ferredoxin 2-oxidoreductase (CoA-acetylating) (EC 1.2.7.-, 1.2.7.1), encoded by Rvan_0653 or Rvan_1330 or Rvan_1331 or Rvan_1333 or Rvan_1335 or Rvan_3601. KEGG R01196.
- CoA + pyruvate ⇌ acetyl-CoA(4-) + formate in the intracellular. Acetyl-CoA:formate C-acetyltransferase (EC 1.97.1.4, 2.3.1.54), encoded by Rvan_3601 or Rvan_0653 or Rvan_1330 or Rvan_1331 or Rvan_1333 or Rvan_1335 or MetaCyc_GHZT_3650_MONOMER. KEGG R00212.
- CoA + acetoacetyl-CoA(4-) ⇌ 2 acetyl-CoA(4-) in the intracellular. Acetyl-CoA:acetyl-CoA C-acetyltransferase (EC 2.3.1.16, 2.3.1.9), encoded by Rvan_0023 or Rvan_0045 or Rvan_0557 or Rvan_0850 or Rvan_3408. KEGG R00238.
- H(+) + acetoacetyl-CoA(4-) + NADPH ⇌ (R)-3-hydroxybutanoyl-CoA(4-) + NADP(+) in the intracellular. (R)-3-Hydroxybutanoyl-CoA:NADP+ oxidoreductase (EC 1.1.1.36), encoded by Rvan_0022. KEGG R01977.
- CoA + poly(3-hydroxybutyrate) ⇌ (R)-3-hydroxybutanoyl-CoA(4-) in the intracellular. R04254 (EC 2.3.1.-), encoded by Rvan_1392 or Rvan_2368. KEGG R04254.
- H2O + crotonoyl-CoA(4-) ⇌ (R)-3-hydroxybutanoyl-CoA(4-) in the intracellular. (3R)-3-Hydroxybutanoyl-CoA hydro-lyase (EC 1.1.1.36, 4.2.1.55), no gene assigned. KEGG R03027.
- H(+) + crotonoyl-CoA(4-) + NADPH ⇌ butanoyl-CoA + NADP(+) in the intracellular. butanoyl-CoA:NADP+ 2,3-oxidoreductase (EC 1.3.1.86), no gene assigned. KEGG R09738.
- (R)-3-[(R)-3-hydroxybutanoyloxy]butanoate + Poly[(R)-3-hydroxybutanoate]x ⇌ H2O + poly(3-hydroxybutyrate) in the intracellular. R05118 (EC 3.1.1.75), encoded by Rvan_0242. KEGG R05118.
- succinate(2-) + Ubiquinone ⇌ Ubiquinol + fumarate(2-) in the intracellular. Succinate:ubiquinone oxidoreductase (EC 1.3.5.1), encoded by Rvan_0093 or Rvan_0094 or Rvan_0095 or Rvan_1599 or Rvan_3006 or Rvan_3007 or Rvan_3008 or Rvan_3009. KEGG R02164.
- fumarate(2-) ⇌ maleate(2-) in the intracellular. Maleate cis-trans-isomerase (EC 5.2.1.1), no gene assigned. KEGG R01087.
- 4 H(+) + H2O + trans-glutaconyl-CoA ⇌ 3 H(+) + 2-Hydroxyglutaryl-CoA in the intracellular. R03937 (EC 4.2.1.-), encoded by MetaCyc_GHZT_3662_MONOMER or MetaCyc_GHZT_3665_MONOMER. KEGG R03937.

Genes: Rvan_0848, Rvan_2902, Rvan_0558, Rvan_0849, Rvan_2899, Rvan_3502, Rvan_2233, Rvan_3413, MetaCyc_GHZT_2004_MONOMER, MetaCyc_GHZT_2269_MONOMER, MetaCyc_GHZT_2301_MONOMER, MetaCyc_GHZT_3113_MONOMER, MetaCyc_GHZT_3373_MONOMER, MetaCyc_GHZT_3459_MONOMER, MetaCyc_GHZT_3461_MONOMER, MetaCyc_GHZT_3653_MONOMER, Rvan_0023, Rvan_0045, Rvan_0557, Rvan_0850, Rvan_3408, Rvan_0703, MetaCyc_GHZT_710_MONOMER, Rvan_0168, Rvan_2331, Rvan_2423, MetaCyc_GHZT_2368_MONOMER, Rvan_3416, Rvan_0062, Rvan_2282, Rvan_2283, Rvan_2642, MetaCyc_GHZT_2319_MONOMER, MetaCyc_GHZT_2320_MONOMER, Rvan_3601, Rvan_0653, Rvan_1330, Rvan_1331, Rvan_1333, Rvan_1335, MetaCyc_GHZT_3650_MONOMER, Rvan_0022, Rvan_0111, Rvan_1392, Rvan_2368, Rvan_0242, MetaCyc_GHZT_3006_MONOMER, Rvan_0093, Rvan_0094, Rvan_0095, Rvan_1599, Rvan_3006, Rvan_3007, Rvan_3008, Rvan_3009, MetaCyc_GHZT_3662_MONOMER, MetaCyc_GHZT_3665_MONOMER, MetaCyc_GHZT_3130_MONOMER